Cardiolipin Biosynthesis CL(8:0/15:0/i-15:0/22:0) (SMP0310997, PW316654)

Organism: Mus musculus
Category: Metabolite Pathway / Metabolic
Propagated by homology from PW233602

Reactions among these elements
1. Dihydroxyacetone phosphate + NADH => Glycerol 3-phosphate + NAD; catalysed by Glycerol-3-phosphate dehydrogenase [NAD(+)], cytoplasmic (Gpd1)
2. Octanoyl-CoA + Glycerol 3-phosphate => Coenzyme A + LysoPA(8:0/0:0); catalysed by Glycerol-3-phosphate acyltransferase (Gpam)
3. LysoPA(8:0/0:0) + Pentadecanoyl-CoA => Coenzyme A + PA(8:0/15:0); catalysed by 1-Acyl-sn-glycerol-3-phosphate acyltransferase epsilon

Proteins
Glycerol-3-phosphate dehydrogenase [NAD(+)], cytoplasmic (Gpd1, P13707); Glycerol-3-phosphate dehydrogenase [NAD(+)], cytoplasmic (Gpd1, Q5DTS5); 1-Acyl-sn-glycerol-3-phosphate acyltransferase epsilon (Agpat5, Q9D1E8); 1-acyl-sn-glycerol-3-phosphate acyltransferase epsilon (Agpat5, Q8CGN6); Phosphatidate cytidylyltransferase 2 (Cds2, Q99L43); Phosphatidate cytidylyltransferase 2 (Cds2, Q6NSU1); CDP-diacylglycerol--glycerol-3-phosphate 3-phosphatidyltransferase, mitochondrial (Pgs1, Q8BHF7); CDP-diacylglycerol--glycerol-3-phosphate 3-phosphatidyltransferase, mitochondrial (Pgs1, Q8R4R7); Phosphatidylglycerophosphatase and protein-tyrosine phosphatase 1 (Ptpmt1, Q66GT5); Phosphatidylglycerophosphatase and protein-tyrosine phosphatase 1 (Ptpmt1, Q9D622); Glycerol-3-phosphate acyltransferase; Cardiolipin synthase

Genes in the diagram
Gpam, Crls1

Metabolites
Coenzyme A; Cytidine monophosphate; Cytidine triphosphate; Dihydroxyacetone phosphate; Glycerol 3-phosphate; Hydrogen Ion; LysoPA(8:0/0:0); NAD; NADH; Octanoyl-CoA; PA(8:0/15:0); Pentadecanoyl-CoA; PG(16:0/16:0); Phosphate; Pyrophosphate; Water

Description
Cardiolipin (CL) is an important component of the inner mitochondrial membrane where it constitutes about 20% of the total lipid composition. It is essential for the optimal function of numerous enzymes that are involved in mitochondrial energy metabolism (Wikipedia). Cardiolipin biosynthesis occurs mainly in the mitochondria, but there also exists an alternative synthesis route for CDP-diacylglycerol that takes place in the endoplasmic reticulum. This second route may supplement this pathway. All membrane-localized enzymes are coloured dark green in the image. First, dihydroxyacetone phosphate (or glycerone phosphate) from glycolysis is used by the cytosolic enzyme glycerol-3-phosphate dehydrogenase [NAD(+)] to synthesize sn-glycerol 3-phosphate. Second, the mitochondrial outer membrane enzyme glycerol-3-phosphate acyltransferase esterifies an acyl-group to the sn-1 position of sn-glycerol 3-phosphate to form 1-acyl-sn-glycerol 3-phosphate (lysophosphatidic acid or LPA). Third, the enzyme 1-acyl-sn-glycerol-3-phosphate acyltransferase converts LPA into phosphatidic acid (PA or 1,2-diacyl-sn-glycerol 3-phosphate) by esterifying an acyl-group to the sn-2 position of the glycerol backbone. PA is then transferred to the inner mitochondrial membrane to continue cardiolipin synthesis. Fourth, magnesium-dependent phosphatidate cytidylyltransferase catalyzes the conversion of PA into CDP-diacylglycerol. Fifth, CDP-diacylglycerol--glycerol-3-phosphate 3-phosphatidyltransferase synthesizes phosphatidylglycerophosphate (PGP). Sixth, phosphatidylglycerophosphatase and protein-tyrosine phosphatase dephosphorylates PGP to form phosphatidylglycerol (PG). Last, cardiolipin synthase catalyzes the synthesis of cardiolipin by transferring a phosphatidyl group from a second CDP-diacylglycerol to PG. It requires a divalent metal cation cofactor.

References
PMID 3027100, PMID 3755721, PMID 3015943, PMID 1721057, PMID 16682971, PMID 16141072